# Biosynthesis of secondary metabolites - Agrobacterium sp. RAC06 (part 1 of 3)
KEGG pathway agc01110
Organism: Agrobacterium sp. RAC06 (Prokaryotes > Bacteria > Alphaproteobacteria > Agrobacterium)
Projected from a reference pathway through KEGG orthologs, so not all of it need apply to this organism.
Class: Pathway map

Valine/isoleucine biosynthesis, pyruvate => valine / 2-oxobutanoate => isoleucine (module M00019, complete in this genome):
1. Pyruvate <=> (S)-2-Acetolactate. (S)-2-Acetolactate + CO2 <=> 2 Pyruvate (R00226, EC 2.2.1.6). Catalysed by acetolactate synthase I/II/III large subunit: BSY240_174, ilvB (BSY240_261); acetolactate synthase I/III small subunit: ilvN (BSY240_262).
2. (S)-2-Acetolactate <=> 3-Hydroxy-3-methyl-2-oxobutanoic acid (R05071, EC 1.1.1.86). Catalysed by ketol-acid reductoisomerase: ilvC (BSY240_283).
3. 3-Hydroxy-3-methyl-2-oxobutanoic acid <=> (R)-2,3-Dihydroxy-3-methylbutanoate. (R)-2,3-Dihydroxy-3-methylbutanoate + NADP+ <=> 3-Hydroxy-3-methyl-2-oxobutanoic acid + NADPH + H+ (R04440, EC 1.1.1.86). Catalysed by ketol-acid reductoisomerase: ilvC.
- Alternative to steps 2-3: (S)-2-Acetolactate => (R)-2,3-Dihydroxy-3-methylbutanoate. (R)-2,3-Dihydroxy-3-methylbutanoate + NADP+ <=> (S)-2-Acetolactate + NADPH + H+ (R04439, EC 1.1.1.86). Catalysed by ketol-acid reductoisomerase: ilvC.
4. (R)-2,3-Dihydroxy-3-methylbutanoate <=> 3-Methyl-2-oxobutanoic acid. (R)-2,3-Dihydroxy-3-methylbutanoate <=> 3-Methyl-2-oxobutanoic acid + H2O (R04441, EC 4.2.1.9). Catalysed by dihydroxy-acid dehydratase: ilvD (BSY240_952).
5. 3-Methyl-2-oxobutanoic acid <=> L-Valine. L-Valine + 2-Oxoglutarate <=> 3-Methyl-2-oxobutanoic acid + L-Glutamate (R01214, EC 2.6.1.42). Catalysed by branched-chain amino acid aminotransferase: BSY240_1740, ilvE (BSY240_2061).
6. New starting compound: 2-Oxobutanoate <=> (S)-2-Aceto-2-hydroxybutanoate. Pyruvate + 2-Oxobutanoate <=> (S)-2-Aceto-2-hydroxybutanoate + CO2 (R08648, EC 2.2.1.6). Catalysed by acetolactate synthase I/II/III large subunit: BSY240_174, ilvB; acetolactate synthase I/III small subunit: ilvN.
7. (S)-2-Aceto-2-hydroxybutanoate <=> (R)-3-Hydroxy-3-methyl-2-oxopentanoate (R05069, EC 1.1.1.86). Catalysed by ketol-acid reductoisomerase: ilvC.
8. (R)-3-Hydroxy-3-methyl-2-oxopentanoate <=> (R)-2,3-Dihydroxy-3-methylpentanoate. (R)-2,3-Dihydroxy-3-methylpentanoate + NADP+ <=> (R)-3-Hydroxy-3-methyl-2-oxopentanoate + NADPH + H+ (R05068, EC 1.1.1.86). Catalysed by ketol-acid reductoisomerase: ilvC.
9. (R)-2,3-Dihydroxy-3-methylpentanoate <=> (S)-3-Methyl-2-oxopentanoic acid. (R)-2,3-Dihydroxy-3-methylpentanoate <=> (S)-3-Methyl-2-oxopentanoic acid + H2O (R05070, EC 4.2.1.9). Catalysed by dihydroxy-acid dehydratase: ilvD.
10. (S)-3-Methyl-2-oxopentanoic acid <=> L-Isoleucine. L-Isoleucine + 2-Oxoglutarate <=> (S)-3-Methyl-2-oxopentanoic acid + L-Glutamate (R02199, EC 2.6.1.42). Catalysed by branched-chain amino acid aminotransferase: BSY240_1740, ilvE.

Histidine biosynthesis, PRPP => histidine (module M00026, complete in this genome):
1. 5-Phospho-alpha-D-ribose 1-diphosphate <=> 1-(5-Phospho-D-ribosyl)-ATP. 1-(5-Phospho-D-ribosyl)-ATP + Diphosphate <=> ATP + 5-Phospho-alpha-D-ribose 1-diphosphate (R01071, EC 2.4.2.17). Catalysed by ATP phosphoribosyltransferase: hisG (BSY240_1832); ATP phosphoribosyltransferase regulatory subunit: BSY240_1833.
2. 1-(5-Phospho-D-ribosyl)-ATP <=> Phosphoribosyl-AMP. 1-(5-Phospho-D-ribosyl)-ATP + H2O <=> Phosphoribosyl-AMP + Diphosphate (R04035, EC 3.6.1.31). Catalysed by phosphoribosyl-ATP pyrophosphohydrolase: hisE (BSY240_2831).
3. Phosphoribosyl-AMP <=> 5-(5-Phospho-D-ribosylaminoformimino)-1-(5-phosphoribosyl)-imidazole-4-carboxamide. Phosphoribosyl-AMP + H2O <=> 5-(5-Phospho-D-ribosylaminoformimino)-1-(5-phosphoribosyl)-imidazole-4-carboxamide (R04037, EC 3.5.4.19). Catalysed by phosphoribosyl-AMP cyclohydrolase: BSY240_725.
4. 5-(5-Phospho-D-ribosylaminoformimino)-1-(5-phosphoribosyl)-imidazole-4-carboxamide <=> N-(5'-Phospho-D-1'-ribulosylformimino)-5-amino-1-(5''-phospho-D-ribosyl)-4-imidazolecarboxamide (R04640, EC 5.3.1.16). Catalysed by phosphoribosylformimino-5-aminoimidazole carboxamide ribotide isomerase: hisA (BSY240_2829).
5. N-(5'-Phospho-D-1'-ribulosylformimino)-5-amino-1-(5''-phospho-D-ribosyl)-4-imidazolecarboxamide <=> D-erythro-1-(Imidazol-4-yl)glycerol 3-phosphate. N-(5'-Phospho-D-1'-ribulosylformimino)-5-amino-1-(5''-phospho-D-ribosyl)-4-imidazolecarboxamide + L-Glutamine <=> D-erythro-1-(Imidazol-4-yl)glycerol 3-phosphate + 1-(5'-Phosphoribosyl)-5-amino-4-imidazolecarboxamide + L-Glutamate (R04558, EC 4.3.2.10). Catalysed by imidazole glycerol-phosphate synthase subunit HisF: hisF (BSY240_2830), BSY240_4576; imidazole glycerol-phosphate synthase subunit HisH: hisH (BSY240_2828), hisH (BSY240_4575).
6. D-erythro-1-(Imidazol-4-yl)glycerol 3-phosphate <=> 3-(Imidazol-4-yl)-2-oxopropyl phosphate. D-erythro-1-(Imidazol-4-yl)glycerol 3-phosphate <=> 3-(Imidazol-4-yl)-2-oxopropyl phosphate + H2O (R03457, EC 4.2.1.19). Catalysed by imidazoleglycerol-phosphate dehydratase: BSY240_2827.
7. 3-(Imidazol-4-yl)-2-oxopropyl phosphate <=> L-Histidinol phosphate. L-Histidinol phosphate + 2-Oxoglutarate <=> 3-(Imidazol-4-yl)-2-oxopropyl phosphate + L-Glutamate (R03243, EC 2.6.1.9). Catalysed by histidinol-phosphate aminotransferase: BSY240_1322, hisC (BSY240_3057), hisC (BSY240_3198).
8. L-Histidinol phosphate <=> L-Histidinol. L-Histidinol phosphate + H2O <=> L-Histidinol + Orthophosphate (R03013, EC 3.1.3.15). Catalysed by histidinol-phosphatase: hisN (BSY240_3959).
9. L-Histidinol <=> L-Histidinal. L-Histidinol + NAD+ <=> L-Histidinal + NADH + H+ (R03012, EC 1.1.1.23). Catalysed by histidinol dehydrogenase: hisD (BSY240_2292).
10. L-Histidinal <=> L-Histidine. L-Histidinal + H2O + NAD+ <=> L-Histidine + NADH + H+ (R01163, EC 1.1.1.23). Catalysed by histidinol dehydrogenase: hisD.

C5 isoprenoid biosynthesis, non-mevalonate pathway (module M00096, complete in this genome):
1. D-Glyceraldehyde 3-phosphate + Pyruvate <=> 1-Deoxy-D-xylulose 5-phosphate. Pyruvate + D-Glyceraldehyde 3-phosphate <=> 1-Deoxy-D-xylulose 5-phosphate + CO2 (R05636, EC 2.2.1.7). Catalysed by 1-deoxy-D-xylulose-5-phosphate synthase: dxs (BSY240_1694), dxs (BSY240_3636).
2. 1-Deoxy-D-xylulose 5-phosphate <=> 2-C-Methyl-D-erythritol 4-phosphate. 2-C-Methyl-D-erythritol 4-phosphate + NADP+ <=> 1-Deoxy-D-xylulose 5-phosphate + NADPH + H+ (R05688, EC 1.1.1.267). Catalysed by 1-deoxy-D-xylulose-5-phosphate reductoisomerase: dxr (BSY240_3163).
3. 2-C-Methyl-D-erythritol 4-phosphate <=> 4-(Cytidine 5'-diphospho)-2-C-methyl-D-erythritol. 2-C-Methyl-D-erythritol 4-phosphate + CTP <=> 4-(Cytidine 5'-diphospho)-2-C-methyl-D-erythritol + Diphosphate (R05633, EC 2.7.7.60). Catalysed by 2-C-methyl-D-erythritol 4-phosphate cytidylyltransferase / 2-C-methyl-D-erythritol 2,4-cyclodiphosphate synthase: ispD (BSY240_682).
4. 4-(Cytidine 5'-diphospho)-2-C-methyl-D-erythritol <=> 2-Phospho-4-(cytidine 5'-diphospho)-2-C-methyl-D-erythritol. 4-(Cytidine 5'-diphospho)-2-C-methyl-D-erythritol + ATP <=> 2-Phospho-4-(cytidine 5'-diphospho)-2-C-methyl-D-erythritol + ADP (R05634, EC 2.7.1.148). Catalysed by 4-diphosphocytidyl-2-C-methyl-D-erythritol kinase: ispE (BSY240_1778).
5. 2-Phospho-4-(cytidine 5'-diphospho)-2-C-methyl-D-erythritol <=> 2-C-Methyl-D-erythritol 2,4-cyclodiphosphate. 2-Phospho-4-(cytidine 5'-diphospho)-2-C-methyl-D-erythritol <=> 2-C-Methyl-D-erythritol 2,4-cyclodiphosphate + CMP (R05637, EC 4.6.1.12). Catalysed by 2-C-methyl-D-erythritol 4-phosphate cytidylyltransferase / 2-C-methyl-D-erythritol 2,4-cyclodiphosphate synthase: ispD.
6. 2-C-Methyl-D-erythritol 2,4-cyclodiphosphate <=> 1-Hydroxy-2-methyl-2-butenyl 4-diphosphate. 2-C-Methyl-D-erythritol 2,4-cyclodiphosphate + 2 Reduced ferredoxin <=> 1-Hydroxy-2-methyl-2-butenyl 4-diphosphate + H2O + 2 Oxidized ferredoxin (R08689, EC 1.17.7.1). Catalysed by (E)-4-hydroxy-3-methylbut-2-enyl-diphosphate synthase: ispG (BSY240_3054). Alternatively: 1-Hydroxy-2-methyl-2-butenyl 4-diphosphate + H2O + Oxidized flavodoxin <=> 2-C-Methyl-D-erythritol 2,4-cyclodiphosphate + Reduced flavodoxin (R10859, EC 1.17.7.3). Catalysed by (E)-4-hydroxy-3-methylbut-2-enyl-diphosphate synthase: ispG.
7. 1-Hydroxy-2-methyl-2-butenyl 4-diphosphate <=> Isopentenyl diphosphate. 1-Hydroxy-2-methyl-2-butenyl 4-diphosphate + 2 Reduced ferredoxin + 2 H+ <=> Isopentenyl diphosphate + 2 Oxidized ferredoxin + H2O (R05884, EC 1.17.7.4). Catalysed by 4-hydroxy-3-methylbut-2-en-1-yl diphosphate reductase: ispH (BSY240_1653).
8. Isopentenyl diphosphate <=> Dimethylallyl diphosphate (R01123, EC 5.3.3.2). Catalysed by isopentenyl-diphosphate Delta-isomerase: idi (BSY240_3659).

Shikimate pathway, phosphoenolpyruvate + erythrose-4P => chorismate (module M00022, complete in this genome):
1. Phosphoenolpyruvate + D-Erythrose 4-phosphate <=> 2-Dehydro-3-deoxy-D-arabino-heptonate 7-phosphate. Phosphoenolpyruvate + D-Erythrose 4-phosphate + H2O <=> 2-Dehydro-3-deoxy-D-arabino-heptonate 7-phosphate + Orthophosphate (R01826, EC 2.5.1.54). Catalysed by 3-deoxy-7-phosphoheptulonate synthase: BSY240_341.
2. 2-Dehydro-3-deoxy-D-arabino-heptonate 7-phosphate <=> 3-Dehydroquinate. 2-Dehydro-3-deoxy-D-arabino-heptonate 7-phosphate <=> 3-Dehydroquinate + Orthophosphate (R03083, EC 4.2.3.4). Catalysed by 3-dehydroquinate synthase: aroB (BSY240_3183).
3. 3-Dehydroquinate <=> 3-Dehydroshikimate. 3-Dehydroquinate <=> 3-Dehydroshikimate + H2O (R03084, EC 4.2.1.10). Catalysed by 3-dehydroquinate dehydratase II: aroQ (BSY240_1026).
4. 3-Dehydroshikimate <=> Shikimate. Shikimate + NADP+ <=> 3-Dehydroshikimate + NADPH + H+ (R02413, EC 1.1.1.25). Catalysed by shikimate dehydrogenase: aroE (BSY240_2866).
5. Shikimate <=> Shikimate 3-phosphate. ATP + Shikimate <=> ADP + Shikimate 3-phosphate (R02412, EC 2.7.1.71). Catalysed by shikimate kinase: BSY240_3182.
6. Shikimate 3-phosphate <=> 5-O-(1-Carboxyvinyl)-3-phosphoshikimate. Phosphoenolpyruvate + Shikimate 3-phosphate <=> Orthophosphate + 5-O-(1-Carboxyvinyl)-3-phosphoshikimate (R03460, EC 2.5.1.19). Catalysed by 3-phosphoshikimate 1-carboxyvinyltransferase: aroA (BSY240_1766).
7. 5-O-(1-Carboxyvinyl)-3-phosphoshikimate <=> Chorismate. 5-O-(1-Carboxyvinyl)-3-phosphoshikimate <=> Chorismate + Orthophosphate (R01714, EC 4.2.3.5). Catalysed by chorismate synthase: aroC (BSY240_1677).

Tryptophan biosynthesis, chorismate => tryptophan (module M00023, complete in this genome):
1. Chorismate <=> Anthranilate. Chorismate + Ammonia <=> Anthranilate + Pyruvate + H2O (R00985, EC 4.1.3.27). Catalysed by anthranilate synthase: BSY240_4274. Alternatively: Chorismate + L-Glutamine <=> Anthranilate + Pyruvate + L-Glutamate (R00986, EC 4.1.3.27). Catalysed by anthranilate synthase: BSY240_4274.
2. Anthranilate <=> N-(5-Phospho-D-ribosyl)anthranilate. N-(5-Phospho-D-ribosyl)anthranilate + Diphosphate <=> Anthranilate + 5-Phospho-alpha-D-ribose 1-diphosphate (R01073, EC 2.4.2.18). Catalysed by anthranilate phosphoribosyltransferase: trpD (BSY240_704).
3. N-(5-Phospho-D-ribosyl)anthranilate <=> 1-(2-Carboxyphenylamino)-1-deoxy-D-ribulose 5-phosphate (R03509, EC 5.3.1.24). Catalysed by phosphoribosylanthranilate isomerase: BSY240_2852.
4. 1-(2-Carboxyphenylamino)-1-deoxy-D-ribulose 5-phosphate <=> Indoleglycerol phosphate. 1-(2-Carboxyphenylamino)-1-deoxy-D-ribulose 5-phosphate <=> Indoleglycerol phosphate + CO2 + H2O (R03508, EC 4.1.1.48). Catalysed by indole-3-glycerol phosphate synthase: BSY240_705.
5. Indoleglycerol phosphate <=> L-Tryptophan. L-Serine + Indoleglycerol phosphate <=> L-Tryptophan + D-Glyceraldehyde 3-phosphate + H2O (R02722, EC 4.2.1.20). Catalysed by tryptophan synthase alpha chain: trpA (BSY240_2850); tryptophan synthase beta chain: trpB (BSY240_2851).

Glyoxylate cycle (module M00012, complete in this genome):
1. Acetyl-CoA + Oxaloacetate <=> Citrate. Citrate + CoA <=> Acetyl-CoA + H2O + Oxaloacetate (R00351, EC 2.3.3.1). Catalysed by citrate synthase: BSY240_3578, gltA (BSY240_702).
2. Citrate <=> cis-Aconitate. Citrate <=> cis-Aconitate + H2O (R01325, EC 4.2.1.3). Catalysed by aconitate hydratase A / 2-methylisocitrate dehydratase: acnA (BSY240_2909).
3. cis-Aconitate <=> Isocitrate. Isocitrate <=> cis-Aconitate + H2O (R01900, EC 4.2.1.3). Catalysed by aconitate hydratase A / 2-methylisocitrate dehydratase: acnA.
4. Isocitrate <=> Glyoxylate. Isocitrate <=> Succinate + Glyoxylate (R00479, EC 4.1.3.1). Catalysed by isocitrate/methylisocitrate lyase: aceA (BSY240_2077).
5. Acetyl-CoA + Glyoxylate <=> (S)-Malate. (S)-Malate + CoA <=> Acetyl-CoA + H2O + Glyoxylate (R00472, EC 2.3.3.9). Catalysed by malate synthase: glcB (BSY240_2821).
6. (S)-Malate <=> Oxaloacetate. (S)-Malate + NAD+ <=> Oxaloacetate + NADH + H+ (R00342, EC 1.1.1.37). Catalysed by malate dehydrogenase: mdh (BSY240_3116).

Threonine biosynthesis, aspartate => homoserine => threonine (module M00018, complete in this genome):
1. L-Aspartate <=> 4-Phospho-L-aspartate. ATP + L-Aspartate <=> ADP + 4-Phospho-L-aspartate (R00480, EC 2.7.2.4). Catalysed by aspartate kinase: BSY240_3254.
2. 4-Phospho-L-aspartate <=> L-Aspartate 4-semialdehyde. L-Aspartate 4-semialdehyde + Orthophosphate + NADP+ <=> 4-Phospho-L-aspartate + NADPH + H+ (R02291, EC 1.2.1.11). Catalysed by aspartate-semialdehyde dehydrogenase: asd (BSY240_2895).
3. L-Aspartate 4-semialdehyde <=> L-Homoserine. L-Homoserine + NAD+ <=> L-Aspartate 4-semialdehyde + NADH + H+ (R01773, EC 1.1.1.3). Catalysed by homoserine dehydrogenase: BSY240_788. Alternatively: L-Homoserine + NADP+ <=> L-Aspartate 4-semialdehyde + NADPH + H+ (R01775, EC 1.1.1.3). Catalysed by homoserine dehydrogenase: BSY240_788.
4. L-Homoserine <=> O-Phospho-L-homoserine. ATP + L-Homoserine <=> ADP + O-Phospho-L-homoserine (R01771, EC 2.7.1.39). Catalysed by homoserine kinase type II: thrB (BSY240_1649).
5. O-Phospho-L-homoserine <=> L-Threonine. O-Phospho-L-homoserine + H2O <=> L-Threonine + Orthophosphate (R01466, EC 4.2.3.1). Catalysed by threonine synthase: thrC (BSY240_1637).

Lycopene biosynthesis, geranylgeranyl-PP => lycopene (module M00097, complete in this genome):
1. Geranylgeranyl diphosphate <=> Prephytoene diphosphate. 2 Geranylgeranyl diphosphate <=> Diphosphate + Prephytoene diphosphate (R02065, EC 2.5.1.32). Catalysed by 15-cis-phytoene synthase: BSY240_3675, BSY240_860.
2. Prephytoene diphosphate <=> 15-cis-Phytoene. Prephytoene diphosphate <=> Diphosphate + 15-cis-Phytoene (R04218, EC 2.5.1.32). Catalysed by 15-cis-phytoene synthase: BSY240_3675, BSY240_860.
3. 15-cis-Phytoene <=> 15,9'-dicis-Phytofluene. Reaction R09653. No gene is listed for this step.
4. 15,9'-dicis-Phytofluene <=> 9,15,9'-tricis-zeta-Carotene. Reaction R09654. No gene is listed for this step.
5. 9,15,9'-tricis-zeta-Carotene <=> 9,9'-dicis-zeta-Carotene. Reaction R09655. No gene is listed for this step.
6. 9,9'-dicis-zeta-Carotene <=> 7,9,9'-tricis-Neurosporene. Reaction R09656. No gene is listed for this step.
7. 7,9,9'-tricis-Neurosporene <=> 7,9,7',9'-tetracis-Lycopene. Reaction R09658. No gene is listed for this step.
8. 7,9,7',9'-tetracis-Lycopene <=> Lycopene. Reaction R07512. No gene is listed for this step.
9. From the product of step 2: 15-cis-Phytoene <=> all-trans-Phytofluene. 15-cis-Phytoene + Acceptor <=> all-trans-Phytofluene + Reduced acceptor (R09692, EC 1.3.99.28, 1.3.99.29, 1.3.99.31). Catalysed by phytoene desaturase: crtI (BSY240_3676).
10. all-trans-Phytofluene <=> all-trans-zeta-Carotene. all-trans-Phytofluene + Acceptor <=> all-trans-zeta-Carotene + Reduced acceptor (R04787, EC 1.3.99.28, 1.3.99.29, 1.3.99.31). Catalysed by phytoene desaturase: crtI.
11. all-trans-zeta-Carotene <=> all-trans-Neurosporene. all-trans-zeta-Carotene + Reduced acceptor + Oxygen <=> all-trans-Neurosporene + 2 H2O + Acceptor (R04798, EC 1.3.99.26, 1.3.99.28, 1.3.99.31). Catalysed by phytoene desaturase: crtI.
12. all-trans-Neurosporene <=> Lycopene. all-trans-Neurosporene + Reduced acceptor + Oxygen <=> Lycopene + Acceptor + 2 H2O (R04800, EC 1.3.99.26, 1.3.99.31). Catalysed by phytoene desaturase: crtI.

Trehalose biosynthesis, D-glucose-1P => trehalose (module M00565, complete in this genome):
1. D-Glucose 1-phosphate <=> ADP-glucose. ATP + D-Glucose 1-phosphate <=> Diphosphate + ADP-glucose (R00948, EC 2.7.7.27). Catalysed by glucose-1-phosphate adenylyltransferase: glgC (BSY240_3946).
2. ADP-glucose <=> Amylose. ADP-glucose + Amylose <=> ADP + Amylose (R02421, EC 2.4.1.21). Catalysed by starch synthase: glgA1 (BSY240_2163), glgA1 (BSY240_3945).
3. Amylose <=> Starch (R02110, EC 2.4.1.18). Catalysed by 1,4-alpha-glucan branching enzyme: glgB (BSY240_3947).
4. Starch <=> Maltodextrin. Starch + n H2O <=> (n+1) Maltodextrin (R11261, EC 3.2.1.68). Catalysed by isoamylase: glgX (BSY240_3413).
5. Maltodextrin <=> 1-alpha-D-[(1->4)-alpha-D-Glucosyl](n-1)-alpha-D-glucopyranoside (R01824, EC 5.4.99.15). Catalysed by (1->4)-alpha-D-glucan 1-alpha-D-glucosylmutase: treY (BSY240_3759).
6. 1-alpha-D-[(1->4)-alpha-D-Glucosyl](n-1)-alpha-D-glucopyranoside <=> alpha,alpha-Trehalose. 1-alpha-D-[(1->4)-alpha-D-Glucosyl](n-1)-alpha-D-glucopyranoside + H2O <=> alpha,alpha-Trehalose + Maltodextrin (R11256, EC 3.2.1.141). Catalysed by maltooligosyltrehalose trehalohydrolase: treZ (BSY240_3634).

Spirilloxanthin biosynthesis, bacteria, lycopene => spirilloxanthin (module M01039, complete in this genome):
1. Lycopene <=> 1-Hydroxy-1,2-dihydrolycopene. Lycopene + H2O <=> 1-Hydroxy-1,2-dihydrolycopene (R07519, EC 4.2.1.131). Catalysed by carotenoid 1,2-hydratase: BSY240_3674.
2. 1-Hydroxy-1,2-dihydrolycopene <=> 3,4-Dehydrorhodopin. 1-Hydroxy-1,2-dihydrolycopene + Acceptor <=> 3,4-Dehydrorhodopin + Reduced acceptor (R07520, EC 1.3.99.27). Catalysed by 1-hydroxycarotenoid 3,4-desaturase: crtI (BSY240_3672).
3. 3,4-Dehydrorhodopin <=> Anhydrorhodovibrin. 3,4-Dehydrorhodopin + S-Adenosyl-L-methionine <=> Anhydrorhodovibrin + S-Adenosyl-L-homocysteine (R07521, EC 2.1.1.210). Catalysed by demethylspheroidene O-methyltransferase: BSY240_3670.
4. Anhydrorhodovibrin <=> Rhodovibrin. Anhydrorhodovibrin + H2O <=> Rhodovibrin (R07522, EC 4.2.1.131). Catalysed by carotenoid 1,2-hydratase: BSY240_3674.
5. Rhodovibrin <=> Hydroxyspirilloxanthin (R07523, EC 1.3.99.27). Catalysed by 1-hydroxycarotenoid 3,4-desaturase: crtI.
6. Hydroxyspirilloxanthin <=> Spirilloxanthin. Hydroxyspirilloxanthin + S-Adenosyl-L-methionine <=> Spirilloxanthin + S-Adenosyl-L-homocysteine (R07524, EC 2.1.1.210). Catalysed by demethylspheroidene O-methyltransferase: BSY240_3670.

Leucine biosynthesis, 2-oxoisovalerate => 2-oxoisocaproate (module M00432, complete in this genome):
1. 3-Methyl-2-oxobutanoic acid + Acetyl-CoA <=> alpha-Isopropylmalate. alpha-Isopropylmalate + CoA <=> Acetyl-CoA + 3-Methyl-2-oxobutanoic acid + H2O (R01213, EC 2.3.3.13). Catalysed by 2-isopropylmalate synthase: BSY240_1264, leuA (BSY240_4315).
2. alpha-Isopropylmalate <=> (2R,3S)-3-Isopropylmalate. alpha-Isopropylmalate <=> 2-Isopropylmaleate + H2O (R03968, EC 4.2.1.33). Catalysed by 3-isopropylmalate/(R)-2-methylmalate dehydratase large subunit: leuC (BSY240_2934); 3-isopropylmalate/(R)-2-methylmalate dehydratase small subunit: leuD (BSY240_2962). Then: (2R,3S)-3-Isopropylmalate <=> 2-Isopropylmaleate + H2O (R04001, EC 4.2.1.33). Catalysed by 3-isopropylmalate/(R)-2-methylmalate dehydratase large subunit: leuC; 3-isopropylmalate/(R)-2-methylmalate dehydratase small subunit: leuD.
3. (2R,3S)-3-Isopropylmalate => 4-Methyl-2-oxopentanoate. (2R,3S)-3-Isopropylmalate + NAD+ <=> (2S)-2-Isopropyl-3-oxosuccinate + NADH + H+ (R04426, EC 1.1.1.85). Catalysed by 3-isopropylmalate dehydrogenase: leuB (BSY240_2964). Then: 4-Methyl-2-oxopentanoate + CO2 <=> (2S)-2-Isopropyl-3-oxosuccinate (R01652). Non-enzymatic.

Phenylalanine biosynthesis, chorismate => phenylpyruvate => phenylalanine (module M00024, complete in this genome):
1. Chorismate <=> Prephenate (R01715, EC 5.4.99.5). Catalysed by chorismate mutase: BSY240_2927.
2. Prephenate <=> Phenylpyruvate. Prephenate <=> Phenylpyruvate + H2O + CO2 (R01373, EC 4.2.1.51). Catalysed by prephenate dehydratase: BSY240_2680.
3. Phenylpyruvate <=> L-Phenylalanine. L-Phenylalanine + 2-Oxoglutarate <=> Phenylpyruvate + L-Glutamate (R00694, EC 2.6.1.1, 2.6.1.57, 2.6.1.9). Catalysed by aspartate aminotransferase: BSY240_4392; histidinol-phosphate aminotransferase: BSY240_1322, hisC; aromatic-amino-acid transaminase: BSY240_2239.

C10-C20 isoprenoid biosynthesis, bacteria (module M00364, complete in this genome):
1. Dimethylallyl diphosphate + Isopentenyl diphosphate <=> Geranyl diphosphate. Dimethylallyl diphosphate + Isopentenyl diphosphate <=> Diphosphate + Geranyl diphosphate (R01658, EC 2.5.1.1). Catalysed by farnesyl diphosphate synthase: ispA (BSY240_3058); geranylgeranyl diphosphate synthase, type II: BSY240_3671.
2. Geranyl diphosphate + Isopentenyl diphosphate <=> trans,trans-Farnesyl diphosphate. Geranyl diphosphate + Isopentenyl diphosphate <=> Diphosphate + trans,trans-Farnesyl diphosphate (R02003, EC 2.5.1.10). Catalysed by farnesyl diphosphate synthase: ispA; geranylgeranyl diphosphate synthase, type II: BSY240_3671.
3. trans,trans-Farnesyl diphosphate + Isopentenyl diphosphate <=> Geranylgeranyl diphosphate. trans,trans-Farnesyl diphosphate + Isopentenyl diphosphate <=> Diphosphate + Geranylgeranyl diphosphate (R02061, EC 2.5.1.29). Catalysed by geranylgeranyl diphosphate synthase, type II: BSY240_3671.

Tyrosine biosynthesis, chorismate => arogenate => tyrosine (module M00040, complete in this genome):
1. Chorismate <=> Prephenate. Reaction R01715 (BSY240_2927), as in step 1 of module M00024.
2. Prephenate <=> L-Arogenate. Oxaloacetate + L-Arogenate <=> L-Aspartate + Prephenate (R01731, EC 2.6.1.57). Catalysed by aromatic-amino-acid transaminase: BSY240_2239.
3. L-Arogenate <=> L-Tyrosine. L-Arogenate + NAD+ <=> L-Tyrosine + CO2 + NADH + H+ (R00732, EC 1.3.1.43). Catalysed by cyclohexadieny/prephenate dehydrogenase: BSY240_3199.

Cysteine biosynthesis, serine => cysteine (module M00021, complete in this genome):
1. L-Serine <=> O-Acetyl-L-serine. L-Serine + Acetyl-CoA <=> O-Acetyl-L-serine + CoA (R00586, EC 2.3.1.30). Catalysed by serine O-acetyltransferase: cysE (BSY240_765).
2. O-Acetyl-L-serine + Hydrogen sulfide <=> L-Cysteine. O-Acetyl-L-serine + Hydrogen sulfide <=> L-Cysteine + Acetate (R00897, EC 2.5.1.47). Catalysed by cysteine synthase: BSY240_898.

Heme biosynthesis, plants and bacteria, glutamate => heme (module M00121, partly present):
1. L-Glutamate <=> L-Glutamyl-tRNA(Glu). tRNA(Glu) + L-Glutamate + ATP <=> L-Glutamyl-tRNA(Glu) + Diphosphate + AMP (R05578, EC 6.1.1.17). Catalysed by glutamyl-tRNA synthetase: gltX (BSY240_3871).
2. L-Glutamyl-tRNA(Glu) <=> (S)-4-Amino-5-oxopentanoate. Reaction R04109. No gene is listed for this step.
3. (S)-4-Amino-5-oxopentanoate <=> 5-Aminolevulinate. Reaction R02272. No gene is listed for this step.
4. 5-Aminolevulinate <=> Porphobilinogen. 2 5-Aminolevulinate <=> Porphobilinogen + 2 H2O (R00036, EC 4.2.1.24). Catalysed by porphobilinogen synthase: BSY240_1166.
5. Porphobilinogen <=> Hydroxymethylbilane. 4 Porphobilinogen + H2O <=> Hydroxymethylbilane + 4 Ammonia (R00084, EC 2.5.1.61). Catalysed by hydroxymethylbilane synthase: hemC (BSY240_3103).
6. Hydroxymethylbilane <=> Uroporphyrinogen III. Hydroxymethylbilane <=> Uroporphyrinogen III + H2O (R03165, EC 4.2.1.75). Catalysed by uroporphyrinogen-III synthase: BSY240_3102.
7. Uroporphyrinogen III <=> Coproporphyrinogen III. Uroporphyrinogen III <=> Coproporphyrinogen III + 4 CO2 (R03197, EC 4.1.1.37). Catalysed by uroporphyrinogen decarboxylase: hemE (BSY240_2869).
8. Coproporphyrinogen III <=> Protoporphyrinogen IX. Coproporphyrinogen III + Oxygen <=> Protoporphyrinogen IX + 2 CO2 + 2 H2O (R03220, EC 1.3.3.3). Catalysed by coproporphyrinogen III oxidase: BSY240_4334. Alternatively: Coproporphyrinogen III + 2 S-Adenosyl-L-methionine <=> Protoporphyrinogen IX + 2 CO2 + 2 L-Methionine + 2 5'-Deoxyadenosine (R06895, EC 1.3.98.3). Catalysed by oxygen-independent coproporphyrinogen III oxidase: hemN (BSY240_106), hemN (BSY240_443).
9. Protoporphyrinogen IX => Protoporphyrin. Protoporphyrinogen IX + 3 Quinone <=> Protoporphyrin + 3 Hydroquinone (R09489, EC 1.3.5.3). Catalysed by menaquinone-dependent protoporphyrinogen oxidase: BSY240_823. Alternatively: Protoporphyrinogen IX + 3 Acceptor <=> Protoporphyrin + 3 Reduced acceptor (R12605, EC 1.3.99.-). Catalysed by protoporphyrinogen IX oxidase: BSY240_1034, BSY240_2870.
10. Protoporphyrin <=> Heme. Protoporphyrin + Fe2+ <=> Heme + 2 H+ (R00310, EC 4.98.1.1). Catalysed by protoporphyrin/coproporphyrin ferrochelatase: hemH (BSY240_3980).

Riboflavin biosynthesis, plants and bacteria, GTP => riboflavin/FMN/FAD (module M00125, partly present):
1. GTP <=> 2,5-Diamino-6-(5-phospho-D-ribosylamino)pyrimidin-4(3H)-one. GTP + 4 H2O <=> Formate + 2,5-Diamino-6-(5-phospho-D-ribosylamino)pyrimidin-4(3H)-one + 2 Orthophosphate (R00425, EC 3.5.4.25). Catalysed by GTP cyclohydrolase II: BSY240_2194; 3,4-dihydroxy 2-butanone 4-phosphate synthase / GTP cyclohydrolase II: ribB (BSY240_3471), ribB (BSY240_1678).
2. 2,5-Diamino-6-(5-phospho-D-ribosylamino)pyrimidin-4(3H)-one <=> 5-Amino-6-(5'-phosphoribosylamino)uracil. 2,5-Diamino-6-(5-phospho-D-ribosylamino)pyrimidin-4(3H)-one + H2O <=> 5-Amino-6-(5'-phosphoribosylamino)uracil + Ammonia (R03459, EC 3.5.4.26). Catalysed by diaminohydroxyphosphoribosylaminopyrimidine deaminase / 5-amino-6-(5-phosphoribosylamino)uracil reductase: ribD (BSY240_1159), BSY240_2198.
3. 5-Amino-6-(5'-phosphoribosylamino)uracil <=> 5-Amino-6-(5'-phospho-D-ribitylamino)uracil. 5-Amino-6-(5'-phospho-D-ribitylamino)uracil + NADP+ <=> 5-Amino-6-(5'-phosphoribosylamino)uracil + NADPH + H+ (R03458, EC 1.1.1.193). Catalysed by diaminohydroxyphosphoribosylaminopyrimidine deaminase / 5-amino-6-(5-phosphoribosylamino)uracil reductase: ribD, BSY240_2198.
4. 5-Amino-6-(5'-phospho-D-ribitylamino)uracil <=> 5-Amino-6-(1-D-ribitylamino)uracil. Reaction R07280. No gene is listed for this step.
5. New starting compound: D-Ribulose 5-phosphate <=> L-3,4-Dihydroxybutan-2-one 4-phosphate. D-Ribulose 5-phosphate <=> L-3,4-Dihydroxybutan-2-one 4-phosphate + Formate (R07281, EC 4.1.99.12). Catalysed by 3,4-dihydroxy 2-butanone 4-phosphate synthase: ribB; 3,4-dihydroxy 2-butanone 4-phosphate synthase / GTP cyclohydrolase II: ribB.
6. 5-Amino-6-(1-D-ribitylamino)uracil + L-3,4-Dihydroxybutan-2-one 4-phosphate <=> 6,7-Dimethyl-8-(D-ribityl)lumazine. 5-Amino-6-(1-D-ribitylamino)uracil + L-3,4-Dihydroxybutan-2-one 4-phosphate <=> 6,7-Dimethyl-8-(D-ribityl)lumazine + 2 H2O + Orthophosphate (R04457, EC 2.5.1.78). Catalysed by 6,7-dimethyl-8-ribityllumazine synthase: ribH (BSY240_1157).
7. 6,7-Dimethyl-8-(D-ribityl)lumazine <=> Riboflavin. 2 6,7-Dimethyl-8-(D-ribityl)lumazine <=> Riboflavin + 5-Amino-6-(1-D-ribitylamino)uracil (R00066, EC 2.5.1.9). Catalysed by riboflavin synthase: ribE (BSY240_3419).
8. Riboflavin <=> FMN. ATP + Riboflavin <=> ADP + FMN (R00549, EC 2.7.1.26). Catalysed by riboflavin kinase / FMN adenylyltransferase: ribF (BSY240_1823).
9. FMN <=> FAD. ATP + FMN <=> Diphosphate + FAD (R00161, EC 2.7.7.2). Catalysed by riboflavin kinase / FMN adenylyltransferase: ribF.

Lysine biosynthesis, DAP aminotransferase pathway, aspartate => lysine (module M00527, partly present):
1. L-Aspartate <=> 4-Phospho-L-aspartate. Reaction R00480 (BSY240_3254), as in step 1 of module M00018.
2. 4-Phospho-L-aspartate <=> L-Aspartate 4-semialdehyde. Reaction R02291 (asd), as in step 2 of module M00018.
3. L-Aspartate 4-semialdehyde <=> (2S,4S)-4-Hydroxy-2,3,4,5-tetrahydrodipicolinate. L-Aspartate 4-semialdehyde + Pyruvate <=> (2S,4S)-4-Hydroxy-2,3,4,5-tetrahydrodipicolinate + H2O (R10147, EC 4.3.3.7). Catalysed by 4-hydroxy-tetrahydrodipicolinate synthase: dapA (BSY240_1312), BSY240_2605, BSY240_2781, BSY240_3529, dapA (BSY240_52).
4. (2S,4S)-4-Hydroxy-2,3,4,5-tetrahydrodipicolinate <=> 2,3,4,5-Tetrahydrodipicolinate. 2,3,4,5-Tetrahydrodipicolinate + NAD+ + H2O <=> (2S,4S)-4-Hydroxy-2,3,4,5-tetrahydrodipicolinate + NADH + H+ (R04198, EC 1.17.1.8). Catalysed by 4-hydroxy-tetrahydrodipicolinate reductase: dapB (BSY240_2656), BSY240_53. Alternatively: 2,3,4,5-Tetrahydrodipicolinate + NADP+ + H2O <=> (2S,4S)-4-Hydroxy-2,3,4,5-tetrahydrodipicolinate + NADPH + H+ (R04199, EC 1.17.1.8). Catalysed by 4-hydroxy-tetrahydrodipicolinate reductase: dapB, BSY240_53.
5. 2,3,4,5-Tetrahydrodipicolinate <=> LL-2,6-Diaminoheptanedioate. Reaction R07613. No gene is listed for this step.
6. LL-2,6-Diaminoheptanedioate <=> meso-2,6-Diaminoheptanedioate (R02735, EC 5.1.1.7). Catalysed by diaminopimelate epimerase: dapF (BSY240_2919).
7. meso-2,6-Diaminoheptanedioate <=> L-Lysine. meso-2,6-Diaminoheptanedioate <=> L-Lysine + CO2 (R00451, EC 4.1.1.20). Catalysed by diaminopimelate decarboxylase: lysA (BSY240_3210).

Ubiquinone biosynthesis, O2-independent, prokaryotes, chorismate (+ polyprenyl-PP) => ubiquinol (module M00989, partly present):
1. Chorismate <=> 4-Hydroxybenzoate. Reaction R01302. No gene is listed for this step.
2. 4-Hydroxybenzoate + all-trans-Polyprenyl diphosphate <=> 4-Hydroxy-3-polyprenylbenzoate. all-trans-Polyprenyl diphosphate + 4-Hydroxybenzoate <=> 4-Hydroxy-3-polyprenylbenzoate + Diphosphate (R05000, EC 2.5.1.39). Catalysed by 4-hydroxybenzoate polyprenyltransferase: ubiA (BSY240_1738).
3. 4-Hydroxy-3-polyprenylbenzoate <=> 2-Polyprenylphenol. 2-Polyprenylphenol + CO2 <=> 4-Hydroxy-3-polyprenylbenzoate (R04985, EC 4.1.1.98). Catalysed by 4-hydroxy-3-polyprenylbenzoate decarboxylase: BSY240_90; flavin prenyltransferase: BSY240_91.
4. 2-Polyprenylphenol <=> 2-Polyprenyl-6-hydroxyphenol. 2-Polyprenylphenol + Prephenate + Acceptor <=> 2-Polyprenyl-6-hydroxyphenol + Phenylpyruvate + CO2 + Reduced acceptor (R13439, EC 1.97.1.15). Catalysed by 2-(all-trans-polyprenyl)phenol 6-hydroxylase (prephenate) UbiU: BSY240_88; 2-(all-trans-polyprenyl)phenol 6-hydroxylase (prephenate) UbiV: BSY240_87.
5. 2-Polyprenyl-6-hydroxyphenol <=> 2-Polyprenyl-6-methoxyphenol. 2-Polyprenyl-6-hydroxyphenol + S-Adenosyl-L-methionine <=> 2-Polyprenyl-6-methoxyphenol + S-Adenosyl-L-homocysteine (R08769, EC 2.1.1.222). Catalysed by 2-polyprenyl-6-hydroxyphenyl methylase / 3-demethylubiquinone-9 3-methyltransferase: ubiG (BSY240_3251).
6. 2-Polyprenyl-6-methoxyphenol <=> 2-Methoxy-6-all-trans-polyprenyl-1,4-benzoquinol. 2-Polyprenyl-6-methoxyphenol + Prephenate + Acceptor <=> 2-Methoxy-6-all-trans-polyprenyl-1,4-benzoquinol + Phenylpyruvate + CO2 + Reduced acceptor (R13440, EC 1.97.1.15). Catalysed by 2-(all-trans-polyprenyl)phenol 6-hydroxylase (prephenate) UbiU: BSY240_88; 2-(all-trans-polyprenyl)phenol 6-hydroxylase (prephenate) UbiV: BSY240_87.
7. 2-Methoxy-6-all-trans-polyprenyl-1,4-benzoquinol <=> 5-Methoxy-2-methyl-3-(all-trans-polyprenyl)benzene-1,4-diol. S-Adenosyl-L-methionine + 2-Methoxy-6-all-trans-polyprenyl-1,4-benzoquinol <=> S-Adenosyl-L-homocysteine + 5-Methoxy-2-methyl-3-(all-trans-polyprenyl)benzene-1,4-diol (R09737, EC 2.1.1.201). Catalysed by demethylmenaquinone methyltransferase / 2-methoxy-6-polyprenyl-1,4-benzoquinol methylase: BSY240_2450.
